Tryptophan metabolism in Lactobacillus lindneri TMW 1 2007
Subsystem of AGORA2 Lactobacillus lindneri TMW 1 2007, a genome-scale metabolic model of Lactobacillus lindneri TMW 1 2007, version 2.01. It holds 9 reactions and 8 genes.
Reactions are grouped by the subsystem they have in other AGORA2 strains.

- 2 Acetyl-CoA ⇌ Acetoacetyl-CoA + CoA in the cytoplasm. Acetyl Coenzyme A C-Acetyltransferase (EC 2.3.1.9), encoded by BGL34_RS04880 or BGL34_RS04880.
- chorismate + L-glutamine → anthranilate + L-glutamate + H+ + Pyruvate in the cytoplasm. anthranilate synthase (EC 4.1.3.27), encoded by BGL34_RS06795 and BGL34_RS06790.
- anthranilate + 5-Phospho-alpha-D-ribose 1-diphosphate → Diphosphate + N-(5-Phospho-D-ribosyl)anthranilate in the cytoplasm. anthranilate phosphoribosyltransferase (EC 2.4.2.18), encoded by BGL34_RS06800.
- N-(5-Phospho-D-ribosyl)anthranilate ⇌ 1-(2-Carboxyphenylamino)-1-deoxy-D-ribulose 5-phosphate in the cytoplasm. phosphoribosylanthranilate isomerase (EC 5.3.1.24), encoded by BGL34_RS06810.
- 1-(2-Carboxyphenylamino)-1-deoxy-D-ribulose 5-phosphate + H+ → C-(3-Indolyl)-glycerol 3-phosphate + CO2 + H2O in the cytoplasm. indole-3-glycerol-phosphate synthase (EC 4.1.1.48), encoded by BGL34_RS06805.
- C-(3-Indolyl)-glycerol 3-phosphate + L-serine → Glyceraldehyde 3-phosphate + H2O + L-tryptophan in the cytoplasm. tryptophan synthase (indoleglycerol phosphate) (EC 4.2.1.20), encoded by BGL34_RS06820 and BGL34_RS06815.
- C-(3-Indolyl)-glycerol 3-phosphate ⇌ Glyceraldehyde 3-phosphate + Indole in the cytoplasm. (1S,2R)-1-C-(indol-3-yl)glycerol 3-phosphate (EC 4.2.1.20), encoded by BGL34_RS06820 and BGL34_RS06815.
- Indole + L-serine → H2O + L-tryptophan in the cytoplasm. tryptophan synthase (indole) (EC 4.2.1.122, 4.2.1.20), encoded by BGL34_RS06815 and BGL34_RS06820.
- chorismate + Ammonium → anthranilate + H2O + H+ + Pyruvate in the cytoplasm. anthranilate synthase 2 (EC 4.1.3.27), encoded by BGL34_RS06790 and BGL34_RS06795.